AGORA2 Acinetobacter baumannii Ab44444: Cholesterol metabolism
Organism: Acinetobacter baumannii Ab44444
3 reactions and 2 genes.

- Dimethylallyl diphosphate + Isopentenyl diphosphate => Geranyl diphosphate + Diphosphate in the cytosol. Dimethylallyltranstransferase (EC 2.5.1.1), encoded by unknown genes and W9M_RS07395 and unknown gene.
- Geranyl diphosphate + Isopentenyl diphosphate => Farnesyl diphosphate + Diphosphate in the cytosol. Geranyltranstransferase (EC 2.5.1.10), encoded by W9M_RS07395 and unknown genes.
- Farnesyl diphosphate + Isopentenyl diphosphate => Diphosphate + trans,trans,cis-Geranylgeranyl diphosphate in the cytosol. Farnesyltranstransferase (Trans, Trans, Cis-Geranylgeranyl Diphosphate-Generating) (EC 2.5.1.-), encoded by W9M_RS13760.

Genes: W9M_RS07395, W9M_RS13760